Membrane Lipid Metabolism in Bifidobacterium longum DJO10A
Subsystem of Bifidobacterium longum DJO10A (maitevs/proyecto_redes), a genome-scale metabolic model of Bifidobacterium longum DJO10A. It holds 10 reactions and 1 gene.
The model file names no subsystems; reactions are grouped by the subsystem or pathway that their identifiers have in BiGG, VMH, KEGG or MetaCyc, so a group may be only a fragment of its pathway.

reaction | equation | compartment | EC | gene rule | PMID
3-hydroxyacyl-CoA dehydrogenase (acetoacetyl-CoA) | Acetoacetyl-CoA + H+ + NADH <-> (S)-3-hydroxybutanoyl-CoA(4-) + NAD+ | cytosol | 1.1.1.35 | 6666666.58915.peg.94 | -
3-hydroxyacyl-CoA dehydrogenase (3-oxohexanoyl-CoA) | 3-oxy-hexanoyl CoA (n-C6:0 CoA) + H+ + NADH <-> 3S-hydroxy-hexanoyl-CoA (n-C6:0 CoA) + NAD+ | cytosol | 1.1.1.211, 1.1.1.35 | 6666666.58915.peg.94 | -
3-hydroxyacyl-CoA dehydrogenase (3-oxooctanoyl-CoA) | 3-Oxy-Octanoyl-CoA (n-C8:0 CoA) + H+ + NADH <-> 3S-Hydroxy-Octanoyl-CoA (n-C8:0 CoA) + NAD+ | cytosol | 1.1.1.211, 1.1.1.35 | 6666666.58915.peg.94 | -
3-hydroxyacyl-CoA dehydrogenase (3-oxodecanoyl-CoA) | 3-oxodecanoyl-CoA (n-C10:0 CoA) + H+ + NADH <-> 3-Hydroxy-Decanoyl Coenzyme A (N-C10:0 Coenzyme A) + NAD+ | cytosol | 1.1.1.211, 1.1.1.35 | 6666666.58915.peg.94 | -
3-hydroxyacyl-CoA dehydrogenase (3-oxododecanoyl-CoA) | 3-oxododecanoyl-CoA + H+ + NADH <-> 3-Hydroxy-Lauroyl Coenzyme A + NAD+ | cytosol | 1.1.1.211, 1.1.1.35 | 6666666.58915.peg.94 | -
3-hydroxyacyl-CoA dehydrogenase (3-oxotetradecanoyl-CoA) | 3-oxotetradecanoyl-CoA + H+ + NADH <-> (S)-3-hydroxytetradecanoyl-CoA + NAD+ | cytosol | 1.1.1.211, 1.1.1.35 | 6666666.58915.peg.94 | -
3-hydroxyacyl-CoA dehydrogenase (3-oxohexadecanoyl-CoA) | 3-oxopalmitoyl-CoA(4-) + H+ + NADH <-> 3-hydroxyhexadecanoyl-CoA + NAD+ | cytosol | 1.1.1.211, 1.1.1.35 | 6666666.58915.peg.94 | -
Acetyl Coenzyme A Acp Transacylase | Acetyl-CoA + Acyl carrier protein <-> Acetyl-ACP + CoA | cytosol | 2.3.1.-, 2.3.1.179, 2.3.1.180 | - | -
Beta-ketoacyl-ACP synthase | Acetyl-ACP + H+ + Malonyl-[acyl-carrier protein] -> Acyl carrier protein + Acetoacetyl-ACP + CO2 | cytosol | 2.3.1.-, 2.3.1.179, 2.3.1.180 | - | -
Malonyl Coenzyme A-Acp Transacylase | Acyl carrier protein + Malonyl-CoA <-> CoA + Malonyl-[acyl-carrier protein] | cytosol | 2.3.1.-, 2.3.1.0, 2.3.1.39 | - | -